# Cardiolipin Biosynthesis CL(13:0/17:0/i-24:0/a-25:0) (SMP0195440)

Organism: Homo sapiens
Category: Metabolite Pathway / Metabolic

## Description
Cardiolipin (CL) is an important component of the inner mitochondrial membrane where it constitutes about 20% of the total lipid composition. It is essential for the optimal function of numerous enzymes that are involved in mitochondrial energy metabolism (Wikipedia). Cardiolipin biosynthesis occurs mainly in the mitochondria, but there also exists an alternative synthesis route for CDP-diacylglycerol that takes place in the endoplasmic reticulum. This second route may supplement this pathway. All membrane-localized enzymes are coloured dark green in the image. First, dihydroxyacetone phosphate (or glycerone phosphate) from glycolysis is used by the cytosolic enzyme glycerol-3-phosphate dehydrogenase [NAD(+)] to synthesize sn-glycerol 3-phosphate. Second, the mitochondrial outer membrane enzyme glycerol-3-phosphate acyltransferase esterifies an acyl-group to the sn-1 position of sn-glycerol 3-phosphate to form 1-acyl-sn-glycerol 3-phosphate (lysophosphatidic acid or LPA). Third, the enzyme 1-acyl-sn-glycerol-3-phosphate acyltransferase converts LPA into phosphatidic acid (PA or 1,2-diacyl-sn-glycerol 3-phosphate) by esterifying an acyl-group to the sn-2 position of the glycerol backbone. PA is then transferred to the inner mitochondrial membrane to continue cardiolipin synthesis. Fourth, magnesium-dependent phosphatidate cytidylyltransferase catalyzes the conversion of PA into CDP-diacylglycerol. Fifth, CDP-diacylglycerol--glycerol-3-phosphate 3-phosphatidyltransferase synthesizes phosphatidylglycerophosphate (PGP). Sixth, phosphatidylglycerophosphatase and protein-tyrosine phosphatase dephosphorylates PGP to form phosphatidylglycerol (PG). Last, cardiolipin synthase catalyzes the synthesis of cardiolipin by transferring a phosphatidyl group from a second CDP-diacylglycerol to PG. It requires a divalent metal cation cofactor.

## Proteins
Glycerol-3-phosphate dehydrogenase [NAD(+)], cytoplasmic (GPD1, P21695); 1-Acyl-sn-glycerol-3-phosphate acyltransferase epsilon (AGPAT5, Q9NUQ2); Phosphatidate cytidylyltransferase 2 (CDS2, O95674); CDP-diacylglycerol--glycerol-3-phosphate 3-phosphatidyltransferase, mitochondrial (PGS1, Q32NB8); Phosphatidylglycerophosphatase and protein-tyrosine phosphatase 1 (PTPMT1, Q8WUK0); Cardiolipin synthase (CRLS1, Q9UJA2); Glycerol-3-phosphate acyltransferase

## Genes in the diagram
GPAM

## Metabolites
CDP-DG(i-24:0/a-25:0); Coenzyme A; Cytidine monophosphate; Cytidine triphosphate; Dihydroxyacetone phosphate; Glycerol 3-phosphate; Heptadecanoyl-CoA; Hydrogen Ion; NAD; NADH; PG(16:0/16:0); Phosphate; Pyrophosphate; Tridecanoyl-CoA; Water

## Reactions among these elements
1. Dihydroxyacetone phosphate + NADH => Glycerol 3-phosphate + NAD; catalysed by Glycerol-3-phosphate dehydrogenase [NAD(+)], cytoplasmic (GPD1)

## References
PMID 16678169, PMID 21173190, PMID 22409430, PMID 18238778, PMID 16460752, PMID 24549054, PMID 7772607, PMID 14702039, PMID 17974005